Propanoate metabolism in an organism or community that the file does not name
Subsystem of draft (petemeng/metagenomics-best-practices), a genome-scale metabolic model of an organism or community that the file does not name. It holds 3 reactions and 3 genes.
The model file names no subsystems; reactions are grouped by the subsystem or pathway that their identifiers have in BiGG, VMH, KEGG or MetaCyc, so a group may be only a fragment of its pathway.

1. Acetyl-CoA synthase (propionate), EC 6.2.1.17
   ATP + Coenzyme A + Propionate (n-C3:0) => AMP + Propanoyl-CoA + Diphosphate  (cytosol)
   Genes: SGB_006__k141_55120_1

2. PPNDH2
   Flavin adenine dinucleotide oxidized + Propanoyl-CoA <=> Flavin adenine dinucleotide reduced + Propenoyl-CoA  (cytosol)
   Genes: SGB_006__k141_51712_3 or SGB_006__k141_57097_1

3. (S)-Methylmalonate semialdehyde:NAD+ oxidoreductase (CoA-propanoylating), EC 1.2.1.27
   Coenzyme A + (S)-Methylmalonate semialdehyde + Nicotinamide adenine dinucleotide => CO2 + Nicotinamide adenine dinucleotide - reduced + Propanoyl-CoA  (cytosol)
   Genes: SGB_006__k141_51712_3 or SGB_006__k141_57097_1

Genes: SGB_006__k141_55120_1, SGB_006__k141_51712_3, SGB_006__k141_57097_1